Glycolysis / Gluconeogenesis in Murdochiella massiliensis SIT12
Subsystem of EMBL GEMs Murdochiella massiliensis SIT12, a genome-scale metabolic model of Murdochiella massiliensis SIT12. It holds 18 reactions and 17 genes.
The model file names no subsystems; reactions are grouped by the subsystem or pathway that their identifiers have in BiGG, VMH, KEGG or MetaCyc, so a group may be only a fragment of its pathway.

- D-Glycerate 2-phosphate ⇌ H2O + Phosphoenolpyruvate in the cytosol. Enolase (EC 4.2.1.11), encoded by WP_066924122.1.
- ADP + H+ + Phosphoenolpyruvate → ATP + Pyruvate in the cytosol. Pyruvate kinase (EC 2.7.1.40), encoded by WP_066923055.1.
- L-Lactate + NAD+ ⇌ H+ + NADH + Pyruvate in the cytosol. L-lactate dehydrogenase (EC 1.1.1.27), encoded by WP_066924955.1.
- Beta D glucose 6 phosphate ⇌ D-Fructose 6-phosphate in the cytosol. Glucose 6 phosphate isomerase (EC 5.3.1.9), no gene assigned.
- ATP + D-Fructose 6-phosphate → ADP + D-Fructose 1,6-bisphosphate + H+ in the cytosol. Phosphofructokinase (EC 2.7.1.11), encoded by WP_066923052.1 or WP_066925885.1.
- D-Fructose 1,6-bisphosphate ⇌ Dihydroxyacetone phosphate + Glyceraldehyde 3-phosphate in the cytosol. Fructose-bisphosphate aldolase (EC 4.1.2.13), encoded by WP_066925817.1.
- Dihydroxyacetone phosphate ⇌ Glyceraldehyde 3-phosphate in the cytosol. Triose-phosphate isomerase (EC 5.3.1.1), encoded by WP_066924124.1 or WP_066924126.1.
- Glyceraldehyde 3-phosphate + NAD+ + Phosphate ⇌ 3-Phospho-D-glyceroyl phosphate + H+ + NADH in the cytosol. Glyceraldehyde-3-phosphate dehydrogenase (EC 1.2.1.59), encoded by WP_066924128.1.
- 3-Phospho-D-glycerate + ATP ⇌ 3-Phospho-D-glyceroyl phosphate + ADP in the cytosol. Phosphoglycerate kinase (EC 2.7.2.3), encoded by WP_066924126.1.
- D-Fructose 1,6-bisphosphate + H2O → D-Fructose 6-phosphate + Phosphate in the cytosol. Fructose-bisphosphatase (EC 3.1.3.11), encoded by WP_082790361.1.
- D-Glucose 6-phosphate ⇌ D-Fructose 6-phosphate in the cytosol. Glucose-6-phosphate isomerase (EC 5.3.1.9), encoded by WP_066923036.1.
- ATP + D-Glucose → ADP + D-Glucose 6-phosphate + H+ in the cytosol. Hexokinase (D-glucose:ATP) (EC 2.7.1.2), encoded by WP_066923621.1.
- D-Glycerate 2-phosphate ⇌ 3-Phospho-D-glycerate in the cytosol. Phosphoglycerate mutase (EC 5.4.2.12), encoded by WP_066923131.1.
- Glycogen → Branching glycogen in the cytosol. 1,4-alpha-glucan branching enzyme (glycogen -> bglycogen) (EC 2.4.1.18), no gene assigned.
- Branching glycogen + Phosphate → D-Glucose 1-phosphate in the cytosol. Glycogen phosphorylase (EC 2.4.1.1), encoded by WP_066925815.1.
- ATP + D-Glucose 1-phosphate + H+ → ADPglucose + Diphosphate in the cytosol. Glucose-1-phosphate adenylyltransferase (EC 2.7.7.27), encoded by WP_066924118.1 or WP_066924120.1.
- ADPglucose → ADP + Glycogen + H+ in the cytosol. Glycogen synthase (ADPGlc) (EC 2.4.1.21), encoded by WP_066924116.1.
- Glycogen + Phosphate → D-Glucose 1-phosphate in the cytosol. Glycogen phosphorylase, encoded by WP_066925815.1.

Genes: WP_066924122.1, WP_066925817.1, WP_082790361.1, WP_066924128.1, WP_066925815.1, WP_066924116.1, WP_066924118.1, WP_066924120.1, WP_066923621.1, WP_066924955.1, WP_066923052.1, WP_066925885.1, WP_066923036.1, WP_066924126.1, WP_066923131.1, WP_066923055.1, WP_066924124.1